Pathway: O-Antigen repeat unit biosynthesis - Rhodococcus sp. H-CA8f
KEGG pathway rhoh00542
Organism: Rhodococcus sp. H-CA8f (Prokaryotes > Bacteria > Actinomycetota > Rhodococcus)
The steps and any description are KEGG's general ones. This genome's genes are matched to them by orthology.
Only part of this genome's gene assignments is listed here.
Class: Metabolism > Glycan biosynthesis and metabolism

Genes
  CPI83_10625: undecaprenyl\/decaprenyl-phosphate alpha-N-acetylglucosaminyl 1-phosphate transferase [K02851; EC 2.7.8.33, 2.7.8.35]
